One subsystem of Path2Models BMID000000142274, a genome-scale metabolic model of Chlamydia trachomatis G/SotonG1: 1 reaction and 1 gene.
The model assigns no subsystems; reactions are grouped by the KEGG pathway of their KEGG reaction, so a group may be only a fragment of its pathway. Arrows are two-way because the pipeline did not curate directions.

reaction | equation | compartment | EC | gene rule | PMID
D-alanine:D-alanine ligase (ADP-forming) | H(+) + D-alanyl-D-alanine + ADP + phosphate <-> 2 D-alanine zwitterion + ATP | intracellular | 6.3.2.4 | MetaCyc_GJU4_811_MONOMER | -

Subsystem: D-Alanine metabolism